Citric acid cycle in Salmonella enterica subsp enterica serovar Enteritidis str CVM 81 2490
Subsystem of AGORA2 Salmonella enterica subsp enterica serovar Enteritidis str CVM 81 2490, a genome-scale metabolic model of Salmonella enterica subsp enterica serovar Enteritidis str CVM 81 2490, version 2.01. It holds 22 reactions and 33 genes.

1. aconitase (half-reaction A, Citrate hydro-lyase) (ACONTa), EC 4.2.1.3
   Citrate ⇌ cis-Aconitate + H2O  (cytosol)
   Genes: SEEE2490_RS33725 or (SEEE2490_RS37205 and SEEE2490_RS37205)
   MetaNetX MNXR443

2. aconitase (half-reaction B, Isocitrate hydro-lyase) (ACONTb), EC 4.2.1.3
   cis-Aconitate + H2O ⇌ Isocitrate  (cytosol)
   Genes: SEEE2490_RS33725 or (SEEE2490_RS37205 and SEEE2490_RS37205)
   MetaNetX MNXR30609

3. isocitrate dehydrogenase NAD irreversible (ICDHxi)
   Isocitrate + NAD+ → 2-Oxoglutarate + CO2 + NADH  (cytosol)

4. 2-oxoglutarate dehydrogenase (r0163c), EC 1.2.4.2
   2-Oxoglutarate + H+ + Thiamine diphosphate → 3-Carboxy-1-hydroxypropyl-ThPP + CO2  (cytosol)
   Genes: 925131.3.14_12.peg or 925131.3.15_11.peg or 925131.3.2069_13.peg
   MetaNetX MNXR70375

5. 3-Carboxy-1-hydroxypropyl-ThPP:lipoamide (3CARLPDH), EC 1.2.4.2
   3-Carboxy-1-hydroxypropyl-ThPP + lipoamide ⇌ S-Succinyldihydrolipoamide + Thiamine diphosphate  (cytosol)
   Genes: 925131.3.14_12.peg or 925131.3.15_11.peg or 925131.3.2069_13.peg
   MetaNetX MNXR79613

6. Isocitrate Dehydrogenase (NADP) (ICDHy), EC 1.1.1.42
   Isocitrate + NADP+ → 2-Oxoglutarate + CO2 + NADPH  (cytosol)
   Genes: 925131.3.906_7.peg

7. Isocitrate lyase (ICL), EC 4.1.3.1
   Isocitrate → glyoxylate + Succinate  (cytosol)
   Genes: 925131.3.1067_41.peg
   MetaNetX MNXR31733

8. succinate dehydrogenase (SUCD1i)
   FAD + Succinate → FADH2 + Fumarate  (cytosol)

9. fumarate reductase (FRD2), EC 1.3.99.1
   Fumarate + Menaquinol 8 → Menaquinone 8 + Succinate  (cytosol)
   Genes: 925131.3.1212_26.peg or 925131.3.1213_24.peg
   MetaNetX MNXR26704

10. succinate dehydrogenase (irreversible) (menaquinone8) (SUCDimq)
   Menaquinone 8 + Succinate → Fumarate + Menaquinol 8  (cytosol)
   Genes: 925131.3.18_33.peg or 925131.3.19_29.peg

11. fumarate reductase (FRD3), EC 1.3.99.1
   2-Demethylmenaquinol 8 + Fumarate → 2-Demethylmenaquinone 8 + Succinate  (cytosol)
   Genes: 925131.3.1212_26.peg or 925131.3.1213_24.peg
   MetaNetX MNXR69006

12. succinate dehydrogenase (irreversible) (SUCDi), EC 1.3.5.2
   Ubiquinone-8 + Succinate → Fumarate + Ubiquinol-8  (cytosol)
   Genes: 925131.3.18_33.peg or 925131.3.19_29.peg
   MetaNetX MNXR69008

13. fumarate reductase (FRD7), EC 1.3.99.1
   Fumarate + Ubiquinol-8 → Ubiquinone-8 + Succinate  (cytosol)

14. succinyl-CoA synthetase (ADP-forming) (SUCOAS), EC 6.2.1.5
   ATP + CoA + Succinate ⇌ ADP + phosphate + Succinyl-CoA  (cytosol)
   Genes: 925131.3.12_20.peg or 925131.3.13_21.peg
   MetaNetX MNXR4958

15. succinyl-CoA:enzyme N6-(dihydrolipoyl)lysine S-succinyltransferase, irreversible (r0556ci)
   dihydrolipoamide + Succinyl-CoA → S-Succinyldihydrolipoamide + CoA  (cytosol)
   Genes: 925131.3.14_12.peg or 925131.3.15_11.peg or 925131.3.2069_13.peg

16. Fumarase (FUM), EC 4.2.1.2
   Fumarate + H2O ⇌ L-malate  (cytosol)
   Genes: 925131.3.1173_35.peg or 925131.3.1198_36.peg or 925131.3.764_34.peg or 925131.3.765_36.peg
   Rhea 12463; KEGG R01082; MetaNetX MNXR99705

17. Malate Dehydrogenase (MDH), EC 1.1.1.299, 1.1.1.37
   L-malate + NAD+ ⇌ H+ + NADH + Oxaloacetate  (cytosol)
   Genes: 925131.3.1811_38.peg
   Rhea 21435; KEGG R00342; MetaNetX MNXR101439

18. Oxaloacetate synthase, reversible (OAASr), EC 2.3.3.1, 2.3.3.3, 4.1.3.7
   Citrate + CoA + H+ ⇌ Acetyl-CoA + H2O + Oxaloacetate  (cytosol)
   Genes: 925131.3.20.peg
   MetaNetX MNXR1298

19. phosphoenolpyruvate carboxykinase (PPCK), EC 4.1.1.49
   ATP + Oxaloacetate → ADP + CO2 + Phosphoenolpyruvate  (cytosol)
   Genes: SEEE2490_RS41895

20. malic enzyme (NAD) (ME1), EC 1.1.1.38
   L-malate + NAD+ → CO2 + NADH + Pyruvate  (cytosol)
   Genes: SEEE2490_RS25855
   MetaNetX MNXR3470

21. Citrate Lyase (CITL), EC 4.1.3.6
   Citrate → Acetate + Oxaloacetate  (cytosol)
   Genes: (SEEE2490_RS32045 or SEEE2490_RS34220) or (SEEE2490_RS34215 or SEEE2490_RS32040) or (SEEE2490_RS32050 or SEEE2490_RS34225)
   Rhea 10763; KEGG R00362; MetaNetX MNXR96731

22. succinate dehyrdogenase (SUCD4), EC 1.3.99.1
   FADH2 + Ubiquinone-8 ⇌ FAD + Ubiquinol-8  (cytosol)
   Genes: ((SEEE2490_RS24040 or SEEE2490_RS29695) and (SEEE2490_RS29700 or SEEE2490_RS24045)) or SEEE2490_RS24055 or SEEE2490_RS24050
   MetaNetX MNXR84240

Genes: 925131.3.14_12.peg, 925131.3.15_11.peg, 925131.3.2069_13.peg, SEEE2490_RS33725, SEEE2490_RS37205, SEEE2490_RS32045, SEEE2490_RS34220, SEEE2490_RS34215, SEEE2490_RS32040, SEEE2490_RS32050, SEEE2490_RS34225, 925131.3.1212_26.peg, 925131.3.1213_24.peg, 925131.3.1173_35.peg, 925131.3.1198_36.peg, 925131.3.764_34.peg, 925131.3.765_36.peg, 925131.3.906_7.peg, 925131.3.1067_41.peg, 925131.3.1811_38.peg, SEEE2490_RS25855, 925131.3.20.peg, SEEE2490_RS41895, SEEE2490_RS24040, SEEE2490_RS29695, SEEE2490_RS29700, SEEE2490_RS24045, SEEE2490_RS24055, SEEE2490_RS24050, 925131.3.18_33.peg, 925131.3.19_29.peg, 925131.3.12_20.peg, 925131.3.13_21.peg